One subsystem of 352_or_mb1_mdr_rdr_dp_mb2_lib_bz_fix (JorgeAEP/JorgeEspejel_MasterThesis), a genome-scale metabolic model of an organism or community that the file does not name: 3 reactions and 1 gene.
The model file names no subsystems; reactions are grouped by the subsystem or pathway that their identifiers have in BiGG, VMH, KEGG or MetaCyc, so a group may be only a fragment of its pathway.

1. Beta-fructofuranosidase
   H2O + Alpha,alpha'-Trehalose 6-phosphate <-> D-Fructose + D-Glucose 6-phosphate  (cytosol)

2. Maltose 6  phosphate glucosidase, EC 3.2.1.122
   H2O + Maltose 6'-phosphate <-> D-Glucose 6-phosphate + D-Glucose  (cytosol)

3. MNXR86162
   Maltose + Phosphate -> H2O + Maltose 6'-phosphate  (cytosol)
   Genes: HDIOOA_01569

Subsystem: Starch and sucrose metabolism